modelPP_Humantransferin (edkerk/pcSecYeastSpecies): Reactions with no subsystem (part 34 of 128)
Organism: Komagataella phaffii GS115
18083 reactions and 849 genes.

5776. PAS_chr2-2_0063_COPII_TransM_ERGL1B_sec_Sec12p_Sar1p_Shl23p_Lst1p_Bet1p_Bos1p_complex Pre budding complex forming for soluble proteins (PAS_chr2-2_0063_COPII_TransM_ERGL1B_sec_Sec12p_Sar1p_Shl23p_Lst1p_Bet1p_Bos1p_complex)
   H2O + GTP + PAS_chr2-2_0063 → Phosphate + H+ + GDP + PAS_chr2-2_0063_COP_coated  (endoplasmic reticulum)

5777. PAS_chr2-2_0063 Mature (PAS_chr2-2_0063_Mature)
   PAS_chr2-2_0063 → PAS_chr2-2_0063_mature  (Golgi)

5778. PAS chr2-2 0065 ERAD misfold sec Kar2p complex (PAS_chr2-2_0065_misfold_ERAD_sec_Kar2p_complex)
   12 ATP + 12 H2O + PAS_chr2-2_0065 → 12 ADP + 12 Phosphate + 12 H+ + PAS_chr2-2_0065_misf  (endoplasmic reticulum)

5779. PAS_chr2-2_0065_ERAD2B
   PAS_chr2-2_0065_misf → PAS_chr2-2_0065_misf_G1  (endoplasmic reticulum)

5780. PAS_chr2-2_0065_ER no real function3 (PAS_chr2-2_0065_ERAD3B)
   PAS_chr2-2_0065_misf_G1 → PAS_chr2-2_0065_misf_G2  (endoplasmic reticulum)

5781. PAS_chr2-2_0065_ER no real function4 (PAS_chr2-2_0065_ERAD4B)
   PAS_chr2-2_0065_misf_G2 → PAS_chr2-2_0065_misf_G3  (endoplasmic reticulum)

5782. PAS chr2-2 0065 GPImisfoldII (PAS_chr2-2_0065_ERAD5B)
   PAS_chr2-2_0065_misf_G3 → PAS_chr2-2_0065_misf_G4  (endoplasmic reticulum)

5783. PAS_chr2-2_0065_Survaliancecplx formation of misfoled protein_Yos9p_Hrd3p_Hrd1p_Usa1p_Der1p (PAS_chr2-2_0065_ERADL_sec_Ubc6p_Ubc7p_Yos9p_Hrd1p_Hrd3p_Der1p_Usa1p_complex)
   PAS_chr2-2_0065_misf_G4 → PAS_chr2-2_0065_misf_G5  (endoplasmic reticulum)

5784. PAS_chr2-2_0065_cycle_accumulation
   PAS_chr2-2_0065_misf → PAS_chr2-2_0065_misf2  (endoplasmic reticulum)

5785. PAS chr2-2 0065 cycle accumulation sec acc kar2p complex (PAS_chr2-2_0065_cycle_accumulation_sec_acc_Kar2p_complex)
   120 ATP + 120 H2O + PAS_chr2-2_0065_misf2 → 120 ADP + 120 Phosphate + 120 H+ + PAS_chr2-2_0065_misfolding_acc  (endoplasmic reticulum)

5786. PAS chr2-2 0065 ERAD sec Dsk2p Rad23p Uba1p complex (PAS_chr2-2_0065_ERAD7C_sec_Dsk2p_Rad23p_Uba1p_complex)
   PAS_chr2-2_0065_misf_G6 → PAS_chr2-2_0065_misfolding  (cytoplasm)

5787. PAS_chr2-2_0065_degradation_misfolding_c
   PAS_chr2-2_0065_misfolding → PAS_chr2-2_0065_subunit  (cytoplasm)

5788. r_PAS_chr2-2_0065_subunit_degradation
   583 H2O + 583 ATP + PAS_chr2-2_0065_subunit → 583 H+ + 583 Phosphate + 11 L-Glutamine + 10 L-Glutamate + 583 ADP + 14 L-Methionine + 38 L-Serine + 31 L-Alanine + 12 L-Aspartate + 29 Glycine + 10 L-Asparagine + 22 L-Arginine + 8 L-Tryptophan + 27 L-Phenylalanine + 12 L-Lysine + 19 L-Tyrosine + 32 L-Threonine + 17 L-Cysteine + 62 L-Leucine + 5 L-Histidine + 32 L-Valine + 22 L-Proline + 37 L-Isoleucine  (cytoplasm)

5789. PAS_chr2-2_0065_COPII_TransM_ERGL1B_sec_Sec12p_Sar1p_Sec23p_Sec24p_Bet1p_Bos1p_complex Pre budding complex forming for soluble proteins (PAS_chr2-2_0065_COPII_TransM_ERGL1B_sec_Sec12p_Sar1p_Sec23p_Sec24p_Bet1p_Bos1p_complex)
   H2O + GTP + PAS_chr2-2_0065 → Phosphate + H+ + GDP + PAS_chr2-2_0065_COP_coated  (endoplasmic reticulum)

5790. PAS_chr2-2_0065_COPII_TransM_ERGL1B_sec_Sec12p_Sar1p_Shl23p_Lst1p_Bet1p_Bos1p_complex Pre budding complex forming for soluble proteins (PAS_chr2-2_0065_COPII_TransM_ERGL1B_sec_Sec12p_Sar1p_Shl23p_Lst1p_Bet1p_Bos1p_complex)
   H2O + GTP + PAS_chr2-2_0065 → Phosphate + H+ + GDP + PAS_chr2-2_0065_COP_coated  (endoplasmic reticulum)

5791. PAS_chr2-2_0065 Mature (PAS_chr2-2_0065_Mature)
   PAS_chr2-2_0065 → PAS_chr2-2_0065_mature  (Golgi)

5792. PAS_chr2-2_0076_degradation_misfolding_c
   PAS_chr2-2_0076_misfolding → PAS_chr2-2_0076_subunit  (cytoplasm)

5793. r_PAS_chr2-2_0076_subunit_degradation
   1241 H2O + 1241 ATP + PAS_chr2-2_0076_subunit → 1241 H+ + 1241 Phosphate + 28 L-Glutamine + 44 L-Glutamate + 1241 ADP + 14 L-Methionine + 79 L-Serine + 48 L-Alanine + 55 L-Aspartate + 60 Glycine + 30 L-Asparagine + 31 L-Arginine + 12 L-Tryptophan + 73 L-Phenylalanine + 47 L-Lysine + 44 L-Tyrosine + 51 L-Threonine + 8 L-Cysteine + 117 L-Leucine + 27 L-Histidine + 64 L-Valine + 38 L-Proline + 86 L-Isoleucine  (cytoplasm)

5794. PAS chr2-2 0076 M8 GLNG Golgi N linked glycosylation I sec Och1p complex (PAS_chr2-2_0076_GLNG_Golgi_N_linked_glycosylation_I_sec_Och1p_complex)
   3 GDP-D-mannose + PAS_chr2-2_0076_M8 → 3 GDP + PAS_chr2-2_0076_M8_GNG_G1  (Golgi)

5795. PAS chr2-2 0076 M8 GLNG Golgi N linked glycosylation II sec MPOLI complex (PAS_chr2-2_0076_GLNG_Golgi_N_linked_glycosylation_II_sec_MPOLI_complex)
   5.4 GDP-D-mannose + PAS_chr2-2_0076_M8_GNG_G1 → 5.4 GDP + PAS_chr2-2_0076_M8_GNG_G2  (Golgi)

5796. PAS chr2-2 0076 M8 GLNG Golgi N linked glycosylation III sec MPoLII complex (PAS_chr2-2_0076_GLNG_Golgi_N_linked_glycosylation_III_sec_MPoLII_complex)
   18 GDP-D-mannose + PAS_chr2-2_0076_M8_GNG_G2 → 18 GDP + PAS_chr2-2_0076_M8_GNG_G3  (Golgi)

5797. PAS chr2-2 0076 M8 GLNG Golgi N linked glycosylation II sec Mnn2pA complex (PAS_chr2-2_0076_GLNG_Golgi_N_linked_glycosylation_II_sec_Mnn2pA_complex)
   0.6 GDP-D-mannose + PAS_chr2-2_0076_M8_GNG_G3 → 0.6 GDP + PAS_chr2-2_0076_M8_GNG_G4  (Golgi)

5798. PAS_chr2-2_0076_M8_GNG_G4 Mature (PAS_chr2-2_0076_Mature)
   PAS_chr2-2_0076_M8_GNG_G4 → PAS_chr2-2_0076_M8_GNG_G4_mature  (Golgi)

5799. PAS chr2-2 0076 M8 GLNG Golgi N linked glycosylation II sec Mnn2pB complex (PAS_chr2-2_0076_GLNG_Golgi_N_linked_glycosylation_II_sec_Mnn2pB_complex)
   0.6 GDP-D-mannose + PAS_chr2-2_0076_M8_GNG_G3 → 0.6 GDP + PAS_chr2-2_0076_M8_GNG_G4  (Golgi)

5800. PAS chr2-2 0076 M8 GLNG Golgi N linked glycosylation II sec Mnn2pC complex (PAS_chr2-2_0076_GLNG_Golgi_N_linked_glycosylation_II_sec_Mnn2pC_complex)
   0.6 GDP-D-mannose + PAS_chr2-2_0076_M8_GNG_G3 → 0.6 GDP + PAS_chr2-2_0076_M8_GNG_G4  (Golgi)

5801. PAS_chr2-2_0084_degradation_misfolding_c
   PAS_chr2-2_0084_misfolding → PAS_chr2-2_0084_subunit  (cytoplasm)

5802. r_PAS_chr2-2_0084_subunit_degradation
   655 H2O + 655 ATP + PAS_chr2-2_0084_subunit → 655 H+ + 655 Phosphate + 15 L-Glutamine + 27 L-Glutamate + 655 ADP + 8 L-Methionine + 41 L-Serine + 45 L-Alanine + 40 L-Aspartate + 39 Glycine + 19 L-Asparagine + 16 L-Arginine + 7 L-Tryptophan + 24 L-Phenylalanine + 30 L-Lysine + 20 L-Tyrosine + 32 L-Threonine + 3 L-Cysteine + 46 L-Leucine + 17 L-Histidine + 34 L-Valine + 15 L-Proline + 27 L-Isoleucine  (cytoplasm)

5803. PAS chr2-2 0084 OG M1 M8 GLNG Golgi N linked glycosylation I sec Och1p complex (PAS_chr2-2_0084_GLNG_Golgi_N_linked_glycosylation_I_sec_Och1p_complex)
   3 GDP-D-mannose + PAS_chr2-2_0084_OG_M1_M8 → 3 GDP + PAS_chr2-2_0084_OG_M1_M8_GNG_G1  (Golgi)

5804. PAS chr2-2 0084 OG M1 M8 GLNG Golgi N linked glycosylation II sec MPOLI complex (PAS_chr2-2_0084_GLNG_Golgi_N_linked_glycosylation_II_sec_MPOLI_complex)
   5.4 GDP-D-mannose + PAS_chr2-2_0084_OG_M1_M8_GNG_G1 → 5.4 GDP + PAS_chr2-2_0084_OG_M1_M8_GNG_G2  (Golgi)

5805. PAS chr2-2 0084 OG M1 M8 GLNG Golgi N linked glycosylation III sec MPoLII complex (PAS_chr2-2_0084_GLNG_Golgi_N_linked_glycosylation_III_sec_MPoLII_complex)
   18 GDP-D-mannose + PAS_chr2-2_0084_OG_M1_M8_GNG_G2 → 18 GDP + PAS_chr2-2_0084_OG_M1_M8_GNG_G3  (Golgi)

5806. PAS chr2-2 0084 OG M1 M8 GLNG Golgi N linked glycosylation II sec Mnn2pA complex (PAS_chr2-2_0084_GLNG_Golgi_N_linked_glycosylation_II_sec_Mnn2pA_complex)
   0.6 GDP-D-mannose + PAS_chr2-2_0084_OG_M1_M8_GNG_G3 → 0.6 GDP + PAS_chr2-2_0084_OG_M1_M8_GNG_G4  (Golgi)

5807. PAS chr2-2 0084 OG M1 M8 GNG G4 GLOG Golgi O linked manosylation I sec KTR complex (PAS_chr2-2_0084_GLOG_Golgi_O_linked_manosylation_I_sec_KTR_complex)
   2 GDP-D-mannose + PAS_chr2-2_0084_OG_M1_M8_GNG_G4 → 2 GDP + PAS_chr2-2_0084_OG_M1_M8_GNG_G4_GOG_G1  (Golgi)

5808. PAS_chr2-2_0084_OG_M1_M8_GNG_G4_GOG_G1 Mature (PAS_chr2-2_0084_Mature)
   PAS_chr2-2_0084_OG_M1_M8_GNG_G4_GOG_G1 → PAS_chr2-2_0084_OG_M1_M8_GNG_G4_GOG_G1_mature  (Golgi)

5809. PAS chr2-2 0084 OG M1 M8 GLNG Golgi N linked glycosylation II sec Mnn2pB complex (PAS_chr2-2_0084_GLNG_Golgi_N_linked_glycosylation_II_sec_Mnn2pB_complex)
   0.6 GDP-D-mannose + PAS_chr2-2_0084_OG_M1_M8_GNG_G3 → 0.6 GDP + PAS_chr2-2_0084_OG_M1_M8_GNG_G4  (Golgi)

5810. PAS chr2-2 0084 OG M1 M8 GLNG Golgi N linked glycosylation II sec Mnn2pC complex (PAS_chr2-2_0084_GLNG_Golgi_N_linked_glycosylation_II_sec_Mnn2pC_complex)
   0.6 GDP-D-mannose + PAS_chr2-2_0084_OG_M1_M8_GNG_G3 → 0.6 GDP + PAS_chr2-2_0084_OG_M1_M8_GNG_G4  (Golgi)

5811. PAS chr2-2 0092 ERAD misfold sec Kar2p complex (PAS_chr2-2_0092_misfold_ERAD_sec_Kar2p_complex)
   2 ATP + 2 H2O + PAS_chr2-2_0092 → 2 ADP + 2 Phosphate + 2 H+ + PAS_chr2-2_0092_misf  (endoplasmic reticulum)

5812. PAS_chr2-2_0092_ERAD2B
   PAS_chr2-2_0092_misf → PAS_chr2-2_0092_misf_G1  (endoplasmic reticulum)

5813. PAS_chr2-2_0092_ER no real function3 (PAS_chr2-2_0092_ERAD3B)
   PAS_chr2-2_0092_misf_G1 → PAS_chr2-2_0092_misf_G2  (endoplasmic reticulum)

5814. PAS_chr2-2_0092_ER no real function4 (PAS_chr2-2_0092_ERAD4B)
   PAS_chr2-2_0092_misf_G2 → PAS_chr2-2_0092_misf_G3  (endoplasmic reticulum)

5815. PAS chr2-2 0092 GPImisfoldII (PAS_chr2-2_0092_ERAD5B)
   PAS_chr2-2_0092_misf_G3 → PAS_chr2-2_0092_misf_G4  (endoplasmic reticulum)

5816. PAS_chr2-2_0092_Survaliancecplx formation of misfoled protein_Yos9p_Hrd3p_Hrd1p_Usa1p_Der1p (PAS_chr2-2_0092_ERADL_sec_Ubc6p_Ubc7p_Yos9p_Hrd1p_Hrd3p_Der1p_Usa1p_complex)
   PAS_chr2-2_0092_misf_G4 → PAS_chr2-2_0092_misf_G5  (endoplasmic reticulum)

5817. PAS_chr2-2_0092_cycle_accumulation
   PAS_chr2-2_0092_misf → PAS_chr2-2_0092_misf2  (endoplasmic reticulum)

5818. PAS chr2-2 0092 cycle accumulation sec acc kar2p complex (PAS_chr2-2_0092_cycle_accumulation_sec_acc_Kar2p_complex)
   20 ATP + 20 H2O + PAS_chr2-2_0092_misf2 → 20 ADP + 20 Phosphate + 20 H+ + PAS_chr2-2_0092_misfolding_acc  (endoplasmic reticulum)

5819. PAS chr2-2 0092 ERAD sec Dsk2p Rad23p Uba1p complex (PAS_chr2-2_0092_ERAD7C_sec_Dsk2p_Rad23p_Uba1p_complex)
   PAS_chr2-2_0092_misf_G6 → PAS_chr2-2_0092_misfolding  (cytoplasm)

5820. PAS_chr2-2_0092_degradation_misfolding_c
   PAS_chr2-2_0092_misfolding → PAS_chr2-2_0092_subunit  (cytoplasm)

5821. r_PAS_chr2-2_0092_subunit_degradation
   96 H2O + 96 ATP + PAS_chr2-2_0092_subunit → 96 H+ + 96 Phosphate + L-Glutamine + 11 L-Glutamate + 96 ADP + 3 L-Methionine + L-Serine + 3 L-Alanine + 4 L-Aspartate + 3 Glycine + 4 L-Asparagine + 5 L-Arginine + L-Tryptophan + 2 L-Phenylalanine + 9 L-Lysine + 3 L-Tyrosine + 3 L-Threonine + 6 L-Leucine + 3 L-Valine + 7 L-Proline + 6 L-Isoleucine  (cytoplasm)

5822. PAS_chr2-2_0092_s_COPII_normal_ERGL1A_sec_Sec12p_Sar1p_Sec23p_Sec24p_Erv29p_Bet1p_Bos1p_complex Pre budding complex forming for soluble proteins (PAS_chr2-2_0092_COPII_normal_ERGL1A_sec_Sec12p_Sar1p_Sec23p_Sec24p_Erv29p_Bet1p_Bos1p_complex)
   H2O + GTP + PAS_chr2-2_0092 → Phosphate + H+ + GDP + PAS_chr2-2_0092_COP_coated  (endoplasmic reticulum)

5823. PAS_chr2-2_0092_s_COPII_normal_ERGL1A_sec_Sec12p_Sar1p_Shl23p_Lst1p_Erv29p_Bet1p_Bos1p_complex Pre budding complex forming for soluble proteins (PAS_chr2-2_0092_COPII_normal_ERGL1A_sec_Sec12p_Sar1p_Shl23p_Lst1p_Erv29p_Bet1p_Bos1p_complex)
   H2O + GTP + PAS_chr2-2_0092 → Phosphate + H+ + GDP + PAS_chr2-2_0092_COP_coated  (endoplasmic reticulum)

5824. PAS_chr2-2_0092 Mature (PAS_chr2-2_0092_Mature)
   PAS_chr2-2_0092 → PAS_chr2-2_0092_mature  (Golgi)

5825. PAS_chr2-2_0094_degradation_misfolding_c
   PAS_chr2-2_0094_misfolding → PAS_chr2-2_0094_subunit  (cytoplasm)

5826. r_PAS_chr2-2_0094_subunit_degradation
   1331 H2O + 1331 ATP + PAS_chr2-2_0094_subunit → 1331 H+ + 1331 Phosphate + 42 L-Glutamine + 60 L-Glutamate + 1331 ADP + 25 L-Methionine + 88 L-Serine + 68 L-Alanine + 56 L-Aspartate + 52 Glycine + 60 L-Asparagine + 50 L-Arginine + 17 L-Tryptophan + 58 L-Phenylalanine + 64 L-Lysine + 48 L-Tyrosine + 46 L-Threonine + 14 L-Cysteine + 90 L-Leucine + 18 L-Histidine + 74 L-Valine + 45 L-Proline + 50 L-Isoleucine  (cytoplasm)

5827. PAS chr2-2 0094 OG M1 GLOG Golgi O linked manosylation I sec KTR complex (PAS_chr2-2_0094_GLOG_Golgi_O_linked_manosylation_I_sec_KTR_complex)
   4 GDP-D-mannose + PAS_chr2-2_0094_OG_M1 → 4 GDP + PAS_chr2-2_0094_OG_M1_GOG_G1  (Golgi)

5828. PAS_chr2-2_0094_OG_M1_GOG_G1 Mature (PAS_chr2-2_0094_Mature)
   PAS_chr2-2_0094_OG_M1_GOG_G1 → PAS_chr2-2_0094_OG_M1_GOG_G1_mature  (Golgi)

5829. PAS chr2-2 0101 ERAD misfold sec Kar2p complex (PAS_chr2-2_0101_misfold_ERAD_sec_Kar2p_complex)
   17 ATP + 17 H2O + PAS_chr2-2_0101 → 17 ADP + 17 Phosphate + 17 H+ + PAS_chr2-2_0101_misf  (endoplasmic reticulum)

5830. PAS_chr2-2_0101_ERAD2B
   PAS_chr2-2_0101_misf → PAS_chr2-2_0101_misf_G1  (endoplasmic reticulum)

5831. PAS_chr2-2_0101_ER no real function3 (PAS_chr2-2_0101_ERAD3B)
   PAS_chr2-2_0101_misf_G1 → PAS_chr2-2_0101_misf_G2  (endoplasmic reticulum)

5832. PAS_chr2-2_0101_ER no real function4 (PAS_chr2-2_0101_ERAD4B)
   PAS_chr2-2_0101_misf_G2 → PAS_chr2-2_0101_misf_G3  (endoplasmic reticulum)

5833. PAS chr2-2 0101 GPImisfoldII (PAS_chr2-2_0101_ERAD5B)
   PAS_chr2-2_0101_misf_G3 → PAS_chr2-2_0101_misf_G4  (endoplasmic reticulum)

5834. PAS_chr2-2_0101_Survaliancecplx formation of misfoled protein_Yos9p_Hrd3p_Hrd1p_Usa1p_Der1p (PAS_chr2-2_0101_ERADL_sec_Ubc6p_Ubc7p_Yos9p_Hrd1p_Hrd3p_Der1p_Usa1p_complex)
   PAS_chr2-2_0101_misf_G4 → PAS_chr2-2_0101_misf_G5  (endoplasmic reticulum)

5835. PAS_chr2-2_0101_cycle_accumulation
   PAS_chr2-2_0101_misf → PAS_chr2-2_0101_misf2  (endoplasmic reticulum)

5836. PAS chr2-2 0101 cycle accumulation sec acc kar2p complex (PAS_chr2-2_0101_cycle_accumulation_sec_acc_Kar2p_complex)
   170 ATP + 170 H2O + PAS_chr2-2_0101_misf2 → 170 ADP + 170 Phosphate + 170 H+ + PAS_chr2-2_0101_misfolding_acc  (endoplasmic reticulum)

5837. PAS chr2-2 0101 ERAD sec Dsk2p Rad23p Uba1p complex (PAS_chr2-2_0101_ERAD7C_sec_Dsk2p_Rad23p_Uba1p_complex)
   PAS_chr2-2_0101_misf_G6 → PAS_chr2-2_0101_misfolding  (cytoplasm)

5838. PAS_chr2-2_0101_degradation_misfolding_c
   PAS_chr2-2_0101_misfolding → PAS_chr2-2_0101_subunit  (cytoplasm)

5839. r_PAS_chr2-2_0101_subunit_degradation
   860 H2O + 860 ATP + PAS_chr2-2_0101_subunit → 860 H+ + 860 Phosphate + 21 L-Glutamine + 23 L-Glutamate + 860 ADP + 18 L-Methionine + 61 L-Serine + 43 L-Alanine + 37 L-Aspartate + 47 Glycine + 30 L-Asparagine + 17 L-Arginine + 12 L-Tryptophan + 42 L-Phenylalanine + 26 L-Lysine + 13 L-Tyrosine + 39 L-Threonine + 8 L-Cysteine + 82 L-Leucine + 11 L-Histidine + 47 L-Valine + 25 L-Proline + 61 L-Isoleucine  (cytoplasm)

5840. PAS_chr2-2_0101_COPII_TransM_ERGL1B_sec_Sec12p_Sar1p_Sec23p_Sec24p_Bet1p_Bos1p_complex Pre budding complex forming for soluble proteins (PAS_chr2-2_0101_COPII_TransM_ERGL1B_sec_Sec12p_Sar1p_Sec23p_Sec24p_Bet1p_Bos1p_complex)
   H2O + GTP + PAS_chr2-2_0101 → Phosphate + H+ + GDP + PAS_chr2-2_0101_COP_coated  (endoplasmic reticulum)

5841. PAS_chr2-2_0101_COPII_TransM_ERGL1B_sec_Sec12p_Sar1p_Shl23p_Lst1p_Bet1p_Bos1p_complex Pre budding complex forming for soluble proteins (PAS_chr2-2_0101_COPII_TransM_ERGL1B_sec_Sec12p_Sar1p_Shl23p_Lst1p_Bet1p_Bos1p_complex)
   H2O + GTP + PAS_chr2-2_0101 → Phosphate + H+ + GDP + PAS_chr2-2_0101_COP_coated  (endoplasmic reticulum)

5842. PAS_chr2-2_0101 Mature (PAS_chr2-2_0101_Mature)
   PAS_chr2-2_0101 → PAS_chr2-2_0101_mature  (Golgi)

5843. PAS_chr2-2_0104 folding into n (PAS_chr2-2_0104_folding_n)
   PAS_chr2-2_0104_peptide → PAS_chr2-2_0104_folding  (nucleus)

5844. PAS_chr2-2_0104 Misfolding (PAS_chr2-2_0104_misfold_n)
   PAS_chr2-2_0104_folding → PAS_chr2-2_0104_misfolding  (nucleus)

5845. PAS_chr2-2_0104 Misfolding (PAS_chr2-2_0104_degradation_misfolding_n)
   PAS_chr2-2_0104_misfolding → PAS_chr2-2_0104_subunit  (nucleus)

5846. PAS_chr2-2_0105_degradation_misfolding_c
   PAS_chr2-2_0105_misfolding → PAS_chr2-2_0105_subunit  (cytoplasm)

5847. r_PAS_chr2-2_0105_subunit_degradation
   488 H2O + 488 ATP + PAS_chr2-2_0105_subunit → 488 H+ + 488 Phosphate + 17 L-Glutamine + 30 L-Glutamate + 488 ADP + 7 L-Methionine + 25 L-Serine + 9 L-Alanine + 19 L-Aspartate + 18 Glycine + 24 L-Asparagine + 19 L-Arginine + 9 L-Tryptophan + 29 L-Phenylalanine + 21 L-Lysine + 26 L-Tyrosine + 18 L-Threonine + 9 L-Cysteine + 33 L-Leucine + 10 L-Histidine + 15 L-Valine + 18 L-Proline + 21 L-Isoleucine  (cytoplasm)

5848. PAS chr2-2 0105 OG M1 GLOG Golgi O linked manosylation I sec KTR complex (PAS_chr2-2_0105_GLOG_Golgi_O_linked_manosylation_I_sec_KTR_complex)
   2 GDP-D-mannose + PAS_chr2-2_0105_OG_M1 → 2 GDP + PAS_chr2-2_0105_OG_M1_GOG_G1  (Golgi)

5849. PAS_chr2-2_0105_OG_M1_GOG_G1 Mature (PAS_chr2-2_0105_Mature)
   PAS_chr2-2_0105_OG_M1_GOG_G1 → PAS_chr2-2_0105_OG_M1_GOG_G1_mature  (Golgi)

5850. PAS chr2-2 0105 OG M1 GOG G1 mature transportFromGolgiToOthercompartment (PAS_chr2-2_0105_transportFromGolgiToOthercompartment)
   PAS_chr2-2_0105_OG_M1_GOG_G1_mature → PAS_chr2-2_0105_folding  (Golgi)

5851. PAS_chr2-2_0107_degradation_misfolding_c
   PAS_chr2-2_0107_misfolding → PAS_chr2-2_0107_subunit  (cytoplasm)

5852. r_PAS_chr2-2_0107_subunit_degradation
   365 H2O + 365 ATP + PAS_chr2-2_0107_subunit → 365 H+ + 365 Phosphate + 11 L-Glutamine + 21 L-Glutamate + 365 ADP + 3 L-Methionine + 27 L-Serine + 9 L-Alanine + 23 L-Aspartate + 14 Glycine + 16 L-Asparagine + 12 L-Arginine + 5 L-Tryptophan + 17 L-Phenylalanine + 15 L-Lysine + 10 L-Tyrosine + 10 L-Threonine + 3 L-Cysteine + 32 L-Leucine + 8 L-Histidine + 16 L-Valine + 10 L-Proline + 20 L-Isoleucine  (cytoplasm)

5853. PAS chr2-2 0107 M8 GLNG Golgi N linked glycosylation I sec Och1p complex (PAS_chr2-2_0107_GLNG_Golgi_N_linked_glycosylation_I_sec_Och1p_complex)
   GDP-D-mannose + PAS_chr2-2_0107_M8 → GDP + PAS_chr2-2_0107_M8_GNG_G1  (Golgi)

5854. PAS chr2-2 0107 M8 GLNG Golgi N linked glycosylation II sec MPOLI complex (PAS_chr2-2_0107_GLNG_Golgi_N_linked_glycosylation_II_sec_MPOLI_complex)
   1.8 GDP-D-mannose + PAS_chr2-2_0107_M8_GNG_G1 → 1.8 GDP + PAS_chr2-2_0107_M8_GNG_G2  (Golgi)

5855. PAS chr2-2 0107 M8 GLNG Golgi N linked glycosylation III sec MPoLII complex (PAS_chr2-2_0107_GLNG_Golgi_N_linked_glycosylation_III_sec_MPoLII_complex)
   6 GDP-D-mannose + PAS_chr2-2_0107_M8_GNG_G2 → 6 GDP + PAS_chr2-2_0107_M8_GNG_G3  (Golgi)

5856. PAS chr2-2 0107 M8 GLNG Golgi N linked glycosylation II sec Mnn2pA complex (PAS_chr2-2_0107_GLNG_Golgi_N_linked_glycosylation_II_sec_Mnn2pA_complex)
   0.2 GDP-D-mannose + PAS_chr2-2_0107_M8_GNG_G3 → 0.2 GDP + PAS_chr2-2_0107_M8_GNG_G4  (Golgi)

5857. PAS_chr2-2_0107_M8_GNG_G4 Mature (PAS_chr2-2_0107_Mature)
   PAS_chr2-2_0107_M8_GNG_G4 → PAS_chr2-2_0107_M8_GNG_G4_mature  (Golgi)

5858. PAS chr2-2 0107 M8 GLNG Golgi N linked glycosylation II sec Mnn2pB complex (PAS_chr2-2_0107_GLNG_Golgi_N_linked_glycosylation_II_sec_Mnn2pB_complex)
   0.2 GDP-D-mannose + PAS_chr2-2_0107_M8_GNG_G3 → 0.2 GDP + PAS_chr2-2_0107_M8_GNG_G4  (Golgi)

5859. PAS chr2-2 0107 M8 GLNG Golgi N linked glycosylation II sec Mnn2pC complex (PAS_chr2-2_0107_GLNG_Golgi_N_linked_glycosylation_II_sec_Mnn2pC_complex)
   0.2 GDP-D-mannose + PAS_chr2-2_0107_M8_GNG_G3 → 0.2 GDP + PAS_chr2-2_0107_M8_GNG_G4  (Golgi)

5860. PAS_chr2-2_0111 folding into m (PAS_chr2-2_0111_folding_m)
   PAS_chr2-2_0111_peptide → PAS_chr2-2_0111_folding  (mitochondrion)

5861. PAS_chr2-2_0111 Misfolding (PAS_chr2-2_0111_misfold_m)
   PAS_chr2-2_0111_folding → PAS_chr2-2_0111_misfolding  (mitochondrion)

5862. PAS_chr2-2_0111 Misfolding (PAS_chr2-2_0111_degradation_misfolding_m)
   PAS_chr2-2_0111_misfolding → PAS_chr2-2_0111_subunit  (mitochondrion)

5863. PAS_chr2-2_0119 folding into m (PAS_chr2-2_0119_folding_m)
   PAS_chr2-2_0119_peptide → PAS_chr2-2_0119_folding  (mitochondrion)

5864. PAS_chr2-2_0119 Misfolding (PAS_chr2-2_0119_misfold_m)
   PAS_chr2-2_0119_folding → PAS_chr2-2_0119_misfolding  (mitochondrion)

5865. PAS_chr2-2_0119 Misfolding (PAS_chr2-2_0119_degradation_misfolding_m)
   PAS_chr2-2_0119_misfolding → PAS_chr2-2_0119_subunit  (mitochondrion)

5866. PAS_chr2-2_0125_degradation_misfolding_c
   PAS_chr2-2_0125_misfolding → PAS_chr2-2_0125_subunit  (cytoplasm)

5867. r_PAS_chr2-2_0125_subunit_degradation
   509 H2O + 509 ATP + PAS_chr2-2_0125_subunit → 509 H+ + 509 Phosphate + 15 L-Glutamine + 23 L-Glutamate + 509 ADP + 11 L-Methionine + 27 L-Serine + 18 L-Alanine + 22 L-Aspartate + 15 Glycine + 29 L-Asparagine + 14 L-Arginine + 4 L-Tryptophan + 27 L-Phenylalanine + 23 L-Lysine + 22 L-Tyrosine + 19 L-Threonine + 3 L-Cysteine + 44 L-Leucine + 11 L-Histidine + 19 L-Valine + 19 L-Proline + 28 L-Isoleucine  (cytoplasm)

5868. PAS chr2-2 0125 OG M1 GLOG Golgi O linked manosylation I sec KTR complex (PAS_chr2-2_0125_GLOG_Golgi_O_linked_manosylation_I_sec_KTR_complex)
   2 GDP-D-mannose + PAS_chr2-2_0125_OG_M1 → 2 GDP + PAS_chr2-2_0125_OG_M1_GOG_G1  (Golgi)

5869. PAS_chr2-2_0125_OG_M1_GOG_G1 Mature (PAS_chr2-2_0125_Mature)
   PAS_chr2-2_0125_OG_M1_GOG_G1 → PAS_chr2-2_0125_OG_M1_GOG_G1_mature  (Golgi)

5870. PAS_chr2-2_0127 folding into m (PAS_chr2-2_0127_folding_m)
   PAS_chr2-2_0127_peptide → PAS_chr2-2_0127_folding  (mitochondrion)

5871. PAS_chr2-2_0127 Misfolding (PAS_chr2-2_0127_misfold_m)
   PAS_chr2-2_0127_folding → PAS_chr2-2_0127_misfolding  (mitochondrion)

5872. PAS_chr2-2_0127 Misfolding (PAS_chr2-2_0127_degradation_misfolding_m)
   PAS_chr2-2_0127_misfolding → PAS_chr2-2_0127_subunit  (mitochondrion)

5873. PAS_chr2-2_0131 folding into p (PAS_chr2-2_0131_folding_p)
   PAS_chr2-2_0131_peptide → PAS_chr2-2_0131_folding  (peroxisome)

5874. PAS_chr2-2_0131 Misfolding (PAS_chr2-2_0131_misfold_p)
   PAS_chr2-2_0131_folding → PAS_chr2-2_0131_misfolding  (peroxisome)

5875. PAS_chr2-2_0131 Misfolding (PAS_chr2-2_0131_degradation_misfolding_p)
   PAS_chr2-2_0131_misfolding → PAS_chr2-2_0131_subunit  (peroxisome)

5876. PAS_chr2-2_0149 folding into n (PAS_chr2-2_0149_folding_n)
   PAS_chr2-2_0149_peptide → PAS_chr2-2_0149_folding  (nucleus)

5877. PAS_chr2-2_0149 Misfolding (PAS_chr2-2_0149_misfold_n)
   PAS_chr2-2_0149_folding → PAS_chr2-2_0149_misfolding  (nucleus)

5878. PAS_chr2-2_0149 Misfolding (PAS_chr2-2_0149_degradation_misfolding_n)
   PAS_chr2-2_0149_misfolding → PAS_chr2-2_0149_subunit  (nucleus)

5879. PAS_chr2-2_0160_degradation_misfolding_c
   PAS_chr2-2_0160_misfolding → PAS_chr2-2_0160_subunit  (cytoplasm)

5880. r_PAS_chr2-2_0160_subunit_degradation
   583 H2O + 583 ATP + PAS_chr2-2_0160_subunit → 583 H+ + 583 Phosphate + 13 L-Glutamine + 16 L-Glutamate + 583 ADP + 10 L-Methionine + 41 L-Serine + 33 L-Alanine + 16 L-Aspartate + 27 Glycine + 16 L-Asparagine + 12 L-Arginine + 2 L-Tryptophan + 27 L-Phenylalanine + 15 L-Lysine + 17 L-Tyrosine + 31 L-Threonine + 7 L-Cysteine + 53 L-Leucine + 8 L-Histidine + 39 L-Valine + 22 L-Proline + 45 L-Isoleucine  (cytoplasm)

5881. PAS chr2-2 0160 GPI G6 M8 GLNG Golgi N linked glycosylation I sec Och1p complex (PAS_chr2-2_0160_GLNG_Golgi_N_linked_glycosylation_I_sec_Och1p_complex)
   GDP-D-mannose + PAS_chr2-2_0160_GPI_G6_M8 → GDP + PAS_chr2-2_0160_GPI_G6_M8_GNG_G1  (Golgi)

5882. PAS chr2-2 0160 GPI G6 M8 GLNG Golgi N linked glycosylation II sec MPOLI complex (PAS_chr2-2_0160_GLNG_Golgi_N_linked_glycosylation_II_sec_MPOLI_complex)
   1.8 GDP-D-mannose + PAS_chr2-2_0160_GPI_G6_M8_GNG_G1 → 1.8 GDP + PAS_chr2-2_0160_GPI_G6_M8_GNG_G2  (Golgi)

5883. PAS chr2-2 0160 GPI G6 M8 GLNG Golgi N linked glycosylation III sec MPoLII complex (PAS_chr2-2_0160_GLNG_Golgi_N_linked_glycosylation_III_sec_MPoLII_complex)
   6 GDP-D-mannose + PAS_chr2-2_0160_GPI_G6_M8_GNG_G2 → 6 GDP + PAS_chr2-2_0160_GPI_G6_M8_GNG_G3  (Golgi)

5884. PAS chr2-2 0160 GPI G6 M8 GLNG Golgi N linked glycosylation II sec Mnn2pA complex (PAS_chr2-2_0160_GLNG_Golgi_N_linked_glycosylation_II_sec_Mnn2pA_complex)
   0.2 GDP-D-mannose + PAS_chr2-2_0160_GPI_G6_M8_GNG_G3 → 0.2 GDP + PAS_chr2-2_0160_GPI_G6_M8_GNG_G4  (Golgi)

5885. PAS_chr2-2_0160_GPI_G6_M8_GNG_G4 Mature (PAS_chr2-2_0160_Mature)
   PAS_chr2-2_0160_GPI_G6_M8_GNG_G4 → PAS_chr2-2_0160_GPI_G6_M8_GNG_G4_mature  (Golgi)

5886. PAS chr2-2 0160 GPI G6 M8 GLNG Golgi N linked glycosylation II sec Mnn2pB complex (PAS_chr2-2_0160_GLNG_Golgi_N_linked_glycosylation_II_sec_Mnn2pB_complex)
   0.2 GDP-D-mannose + PAS_chr2-2_0160_GPI_G6_M8_GNG_G3 → 0.2 GDP + PAS_chr2-2_0160_GPI_G6_M8_GNG_G4  (Golgi)

5887. PAS chr2-2 0160 GPI G6 M8 GLNG Golgi N linked glycosylation II sec Mnn2pC complex (PAS_chr2-2_0160_GLNG_Golgi_N_linked_glycosylation_II_sec_Mnn2pC_complex)
   0.2 GDP-D-mannose + PAS_chr2-2_0160_GPI_G6_M8_GNG_G3 → 0.2 GDP + PAS_chr2-2_0160_GPI_G6_M8_GNG_G4  (Golgi)

5888. PAS_chr2-2_0165 folding into m (PAS_chr2-2_0165_folding_m)
   PAS_chr2-2_0165_peptide → PAS_chr2-2_0165_folding  (mitochondrion)

5889. PAS_chr2-2_0165 Misfolding (PAS_chr2-2_0165_misfold_m)
   PAS_chr2-2_0165_folding → PAS_chr2-2_0165_misfolding  (mitochondrion)

5890. PAS_chr2-2_0165 Misfolding (PAS_chr2-2_0165_degradation_misfolding_m)
   PAS_chr2-2_0165_misfolding → PAS_chr2-2_0165_subunit  (mitochondrion)

5891. PAS_chr2-2_0168 folding into m (PAS_chr2-2_0168_folding_m)
   PAS_chr2-2_0168_peptide → PAS_chr2-2_0168_folding  (mitochondrion)

5892. PAS_chr2-2_0168 Misfolding (PAS_chr2-2_0168_misfold_m)
   PAS_chr2-2_0168_folding → PAS_chr2-2_0168_misfolding  (mitochondrion)

5893. PAS_chr2-2_0168 Misfolding (PAS_chr2-2_0168_degradation_misfolding_m)
   PAS_chr2-2_0168_misfolding → PAS_chr2-2_0168_subunit  (mitochondrion)

5894. PAS chr2-2 0169 ERAD misfold sec Kar2p complex (PAS_chr2-2_0169_misfold_ERAD_sec_Kar2p_complex)
   2 ATP + 2 H2O + PAS_chr2-2_0169 → 2 ADP + 2 Phosphate + 2 H+ + PAS_chr2-2_0169_misf  (endoplasmic reticulum)

5895. PAS_chr2-2_0169_ERAD2B
   PAS_chr2-2_0169_misf → PAS_chr2-2_0169_misf_G1  (endoplasmic reticulum)

5896. PAS_chr2-2_0169_ER no real function3 (PAS_chr2-2_0169_ERAD3B)
   PAS_chr2-2_0169_misf_G1 → PAS_chr2-2_0169_misf_G2  (endoplasmic reticulum)

5897. PAS_chr2-2_0169_ER no real function4 (PAS_chr2-2_0169_ERAD4B)
   PAS_chr2-2_0169_misf_G2 → PAS_chr2-2_0169_misf_G3  (endoplasmic reticulum)

5898. PAS chr2-2 0169 GPImisfoldII (PAS_chr2-2_0169_ERAD5B)
   PAS_chr2-2_0169_misf_G3 → PAS_chr2-2_0169_misf_G4  (endoplasmic reticulum)

5899. PAS_chr2-2_0169_Survaliancecplx formation of misfoled protein_Yos9p_Hrd3p_Hrd1p_Usa1p_Der1p (PAS_chr2-2_0169_ERADL_sec_Ubc6p_Ubc7p_Yos9p_Hrd1p_Hrd3p_Der1p_Usa1p_complex)
   PAS_chr2-2_0169_misf_G4 → PAS_chr2-2_0169_misf_G5  (endoplasmic reticulum)

5900. PAS_chr2-2_0169_cycle_accumulation
   PAS_chr2-2_0169_misf → PAS_chr2-2_0169_misf2  (endoplasmic reticulum)

5901. PAS chr2-2 0169 cycle accumulation sec acc kar2p complex (PAS_chr2-2_0169_cycle_accumulation_sec_acc_Kar2p_complex)
   20 ATP + 20 H2O + PAS_chr2-2_0169_misf2 → 20 ADP + 20 Phosphate + 20 H+ + PAS_chr2-2_0169_misfolding_acc  (endoplasmic reticulum)

5902. PAS chr2-2 0169 ERAD sec Dsk2p Rad23p Uba1p complex (PAS_chr2-2_0169_ERAD7C_sec_Dsk2p_Rad23p_Uba1p_complex)
   PAS_chr2-2_0169_misf_G6 → PAS_chr2-2_0169_misfolding  (cytoplasm)

5903. PAS_chr2-2_0169_degradation_misfolding_c
   PAS_chr2-2_0169_misfolding → PAS_chr2-2_0169_subunit  (cytoplasm)

5904. r_PAS_chr2-2_0169_subunit_degradation
   52 H2O + 52 ATP + PAS_chr2-2_0169_subunit → 52 H+ + 52 Phosphate + 3 L-Glutamate + 52 ADP + L-Methionine + 2 L-Alanine + L-Aspartate + 6 Glycine + 2 L-Asparagine + 2 L-Arginine + L-Tryptophan + 5 L-Phenylalanine + L-Lysine + 2 L-Tyrosine + L-Threonine + L-Cysteine + 3 L-Leucine + 6 L-Histidine + 3 L-Valine + L-Proline  (cytoplasm)

5905. PAS_chr2-2_0169_COPII_TransM_ERGL1B_sec_Sec12p_Sar1p_Sec23p_Sec24p_Bet1p_Bos1p_complex Pre budding complex forming for soluble proteins (PAS_chr2-2_0169_COPII_TransM_ERGL1B_sec_Sec12p_Sar1p_Sec23p_Sec24p_Bet1p_Bos1p_complex)
   H2O + GTP + PAS_chr2-2_0169 → Phosphate + H+ + GDP + PAS_chr2-2_0169_COP_coated  (endoplasmic reticulum)

5906. PAS_chr2-2_0169_COPII_TransM_ERGL1B_sec_Sec12p_Sar1p_Shl23p_Lst1p_Bet1p_Bos1p_complex Pre budding complex forming for soluble proteins (PAS_chr2-2_0169_COPII_TransM_ERGL1B_sec_Sec12p_Sar1p_Shl23p_Lst1p_Bet1p_Bos1p_complex)
   H2O + GTP + PAS_chr2-2_0169 → Phosphate + H+ + GDP + PAS_chr2-2_0169_COP_coated  (endoplasmic reticulum)

5907. PAS_chr2-2_0169 Mature (PAS_chr2-2_0169_Mature)
   PAS_chr2-2_0169 → PAS_chr2-2_0169_mature  (Golgi)

5908. PAS_chr2-2_0193_degradation_misfolding_c
   PAS_chr2-2_0193_misfolding → PAS_chr2-2_0193_subunit  (cytoplasm)

5909. r_PAS_chr2-2_0193_subunit_degradation
   464 H2O + 464 ATP + PAS_chr2-2_0193_subunit → 464 H+ + 464 Phosphate + 12 L-Glutamine + 10 L-Glutamate + 464 ADP + 10 L-Methionine + 24 L-Serine + 12 L-Alanine + 19 L-Aspartate + 16 Glycine + 16 L-Asparagine + 14 L-Arginine + 10 L-Tryptophan + 25 L-Phenylalanine + 23 L-Lysine + 28 L-Tyrosine + 16 L-Threonine + 9 L-Cysteine + 39 L-Leucine + 8 L-Histidine + 23 L-Valine + 7 L-Proline + 37 L-Isoleucine  (cytoplasm)

5910. PAS chr2-2 0193 M8 GLNG Golgi N linked glycosylation I sec Och1p complex (PAS_chr2-2_0193_GLNG_Golgi_N_linked_glycosylation_I_sec_Och1p_complex)
   2 GDP-D-mannose + PAS_chr2-2_0193_M8 → 2 GDP + PAS_chr2-2_0193_M8_GNG_G1  (Golgi)

5911. PAS chr2-2 0193 M8 GLNG Golgi N linked glycosylation II sec MPOLI complex (PAS_chr2-2_0193_GLNG_Golgi_N_linked_glycosylation_II_sec_MPOLI_complex)
   3.6 GDP-D-mannose + PAS_chr2-2_0193_M8_GNG_G1 → 3.6 GDP + PAS_chr2-2_0193_M8_GNG_G2  (Golgi)

5912. PAS chr2-2 0193 M8 GLNG Golgi N linked glycosylation III sec MPoLII complex (PAS_chr2-2_0193_GLNG_Golgi_N_linked_glycosylation_III_sec_MPoLII_complex)
   12 GDP-D-mannose + PAS_chr2-2_0193_M8_GNG_G2 → 12 GDP + PAS_chr2-2_0193_M8_GNG_G3  (Golgi)

5913. PAS chr2-2 0193 M8 GLNG Golgi N linked glycosylation II sec Mnn2pA complex (PAS_chr2-2_0193_GLNG_Golgi_N_linked_glycosylation_II_sec_Mnn2pA_complex)
   0.4 GDP-D-mannose + PAS_chr2-2_0193_M8_GNG_G3 → 0.4 GDP + PAS_chr2-2_0193_M8_GNG_G4  (Golgi)

5914. PAS_chr2-2_0193_M8_GNG_G4 Mature (PAS_chr2-2_0193_Mature)
   PAS_chr2-2_0193_M8_GNG_G4 → PAS_chr2-2_0193_M8_GNG_G4_mature  (Golgi)

5915. PAS chr2-2 0193 M8 GLNG Golgi N linked glycosylation II sec Mnn2pB complex (PAS_chr2-2_0193_GLNG_Golgi_N_linked_glycosylation_II_sec_Mnn2pB_complex)
   0.4 GDP-D-mannose + PAS_chr2-2_0193_M8_GNG_G3 → 0.4 GDP + PAS_chr2-2_0193_M8_GNG_G4  (Golgi)

5916. PAS chr2-2 0193 M8 GLNG Golgi N linked glycosylation II sec Mnn2pC complex (PAS_chr2-2_0193_GLNG_Golgi_N_linked_glycosylation_II_sec_Mnn2pC_complex)
   0.4 GDP-D-mannose + PAS_chr2-2_0193_M8_GNG_G3 → 0.4 GDP + PAS_chr2-2_0193_M8_GNG_G4  (Golgi)

5917. PAS_chr2-2_0201_degradation_misfolding_c
   PAS_chr2-2_0201_misfolding → PAS_chr2-2_0201_subunit  (cytoplasm)

5918. r_PAS_chr2-2_0201_subunit_degradation
   670 H2O + 670 ATP + PAS_chr2-2_0201_subunit → 670 H+ + 670 Phosphate + 11 L-Glutamine + 39 L-Glutamate + 670 ADP + 13 L-Methionine + 55 L-Serine + 20 L-Alanine + 23 L-Aspartate + 28 Glycine + 31 L-Asparagine + 28 L-Arginine + 10 L-Tryptophan + 38 L-Phenylalanine + 40 L-Lysine + 23 L-Tyrosine + 18 L-Threonine + 10 L-Cysteine + 38 L-Leucine + 13 L-Histidine + 27 L-Valine + 26 L-Proline + 26 L-Isoleucine  (cytoplasm)

5919. PAS chr2-2 0201 M8 GLNG Golgi N linked glycosylation I sec Och1p complex (PAS_chr2-2_0201_GLNG_Golgi_N_linked_glycosylation_I_sec_Och1p_complex)
   2 GDP-D-mannose + PAS_chr2-2_0201_M8 → 2 GDP + PAS_chr2-2_0201_M8_GNG_G1  (Golgi)

5920. PAS chr2-2 0201 M8 GLNG Golgi N linked glycosylation II sec MPOLI complex (PAS_chr2-2_0201_GLNG_Golgi_N_linked_glycosylation_II_sec_MPOLI_complex)
   3.6 GDP-D-mannose + PAS_chr2-2_0201_M8_GNG_G1 → 3.6 GDP + PAS_chr2-2_0201_M8_GNG_G2  (Golgi)

5921. PAS chr2-2 0201 M8 GLNG Golgi N linked glycosylation III sec MPoLII complex (PAS_chr2-2_0201_GLNG_Golgi_N_linked_glycosylation_III_sec_MPoLII_complex)
   12 GDP-D-mannose + PAS_chr2-2_0201_M8_GNG_G2 → 12 GDP + PAS_chr2-2_0201_M8_GNG_G3  (Golgi)

5922. PAS chr2-2 0201 M8 GLNG Golgi N linked glycosylation II sec Mnn2pA complex (PAS_chr2-2_0201_GLNG_Golgi_N_linked_glycosylation_II_sec_Mnn2pA_complex)
   0.4 GDP-D-mannose + PAS_chr2-2_0201_M8_GNG_G3 → 0.4 GDP + PAS_chr2-2_0201_M8_GNG_G4  (Golgi)

5923. PAS_chr2-2_0201_M8_GNG_G4 Mature (PAS_chr2-2_0201_Mature)
   PAS_chr2-2_0201_M8_GNG_G4 → PAS_chr2-2_0201_M8_GNG_G4_mature  (Golgi)

5924. PAS chr2-2 0201 M8 GLNG Golgi N linked glycosylation II sec Mnn2pB complex (PAS_chr2-2_0201_GLNG_Golgi_N_linked_glycosylation_II_sec_Mnn2pB_complex)
   0.4 GDP-D-mannose + PAS_chr2-2_0201_M8_GNG_G3 → 0.4 GDP + PAS_chr2-2_0201_M8_GNG_G4  (Golgi)

5925. PAS chr2-2 0201 M8 GLNG Golgi N linked glycosylation II sec Mnn2pC complex (PAS_chr2-2_0201_GLNG_Golgi_N_linked_glycosylation_II_sec_Mnn2pC_complex)
   0.4 GDP-D-mannose + PAS_chr2-2_0201_M8_GNG_G3 → 0.4 GDP + PAS_chr2-2_0201_M8_GNG_G4  (Golgi)

5926. PAS_chr2-2_0209 folding into m (PAS_chr2-2_0209_folding_m)
   PAS_chr2-2_0209_peptide → PAS_chr2-2_0209_folding  (mitochondrion)

5927. PAS_chr2-2_0209 Misfolding (PAS_chr2-2_0209_misfold_m)
   PAS_chr2-2_0209_folding → PAS_chr2-2_0209_misfolding  (mitochondrion)

5928. PAS_chr2-2_0209 Misfolding (PAS_chr2-2_0209_degradation_misfolding_m)
   PAS_chr2-2_0209_misfolding → PAS_chr2-2_0209_subunit  (mitochondrion)

5929. PAS_chr2-2_0220_degradation_misfolding_c
   PAS_chr2-2_0220_misfolding → PAS_chr2-2_0220_subunit  (cytoplasm)

5930. r_PAS_chr2-2_0220_subunit_degradation
   226 H2O + 226 ATP + PAS_chr2-2_0220_subunit → 226 H+ + 226 Phosphate + 6 L-Glutamine + 16 L-Glutamate + 226 ADP + L-Methionine + 11 L-Serine + 16 L-Alanine + 10 L-Aspartate + 12 Glycine + 5 L-Asparagine + 5 L-Arginine + 3 L-Tryptophan + 11 L-Phenylalanine + 11 L-Lysine + 4 L-Tyrosine + 9 L-Threonine + 2 L-Cysteine + 19 L-Leucine + 2 L-Histidine + 13 L-Valine + 9 L-Proline + 10 L-Isoleucine  (cytoplasm)

5931. PAS chr2-2 0220 OG M1 GLOG Golgi O linked manosylation I sec KTR complex (PAS_chr2-2_0220_GLOG_Golgi_O_linked_manosylation_I_sec_KTR_complex)
   2 GDP-D-mannose + PAS_chr2-2_0220_OG_M1 → 2 GDP + PAS_chr2-2_0220_OG_M1_GOG_G1  (Golgi)

5932. PAS_chr2-2_0220_OG_M1_GOG_G1 Mature (PAS_chr2-2_0220_Mature)
   PAS_chr2-2_0220_OG_M1_GOG_G1 → PAS_chr2-2_0220_OG_M1_GOG_G1_mature  (Golgi)

5933. PAS_chr2-2_0230_degradation_misfolding_c
   PAS_chr2-2_0230_misfolding → PAS_chr2-2_0230_subunit  (cytoplasm)

5934. r_PAS_chr2-2_0230_subunit_degradation
   1254 H2O + 1254 ATP + PAS_chr2-2_0230_subunit → 1254 H+ + 1254 Phosphate + 27 L-Glutamine + 48 L-Glutamate + 1254 ADP + 26 L-Methionine + 91 L-Serine + 85 L-Alanine + 41 L-Aspartate + 62 Glycine + 38 L-Asparagine + 34 L-Arginine + 9 L-Tryptophan + 46 L-Phenylalanine + 59 L-Lysine + 24 L-Tyrosine + 59 L-Threonine + 14 L-Cysteine + 93 L-Leucine + 16 L-Histidine + 82 L-Valine + 44 L-Proline + 68 L-Isoleucine  (cytoplasm)

5935. PAS chr2-2 0230 OG M1 M8 GLNG Golgi N linked glycosylation I sec Och1p complex (PAS_chr2-2_0230_GLNG_Golgi_N_linked_glycosylation_I_sec_Och1p_complex)
   2 GDP-D-mannose + PAS_chr2-2_0230_OG_M1_M8 → 2 GDP + PAS_chr2-2_0230_OG_M1_M8_GNG_G1  (Golgi)

5936. PAS chr2-2 0230 OG M1 M8 GLNG Golgi N linked glycosylation II sec MPOLI complex (PAS_chr2-2_0230_GLNG_Golgi_N_linked_glycosylation_II_sec_MPOLI_complex)
   3.6 GDP-D-mannose + PAS_chr2-2_0230_OG_M1_M8_GNG_G1 → 3.6 GDP + PAS_chr2-2_0230_OG_M1_M8_GNG_G2  (Golgi)

5937. PAS chr2-2 0230 OG M1 M8 GLNG Golgi N linked glycosylation III sec MPoLII complex (PAS_chr2-2_0230_GLNG_Golgi_N_linked_glycosylation_III_sec_MPoLII_complex)
   12 GDP-D-mannose + PAS_chr2-2_0230_OG_M1_M8_GNG_G2 → 12 GDP + PAS_chr2-2_0230_OG_M1_M8_GNG_G3  (Golgi)

5938. PAS chr2-2 0230 OG M1 M8 GLNG Golgi N linked glycosylation II sec Mnn2pA complex (PAS_chr2-2_0230_GLNG_Golgi_N_linked_glycosylation_II_sec_Mnn2pA_complex)
   0.4 GDP-D-mannose + PAS_chr2-2_0230_OG_M1_M8_GNG_G3 → 0.4 GDP + PAS_chr2-2_0230_OG_M1_M8_GNG_G4  (Golgi)

5939. PAS chr2-2 0230 OG M1 M8 GNG G4 GLOG Golgi O linked manosylation I sec KTR complex (PAS_chr2-2_0230_GLOG_Golgi_O_linked_manosylation_I_sec_KTR_complex)
   2 GDP-D-mannose + PAS_chr2-2_0230_OG_M1_M8_GNG_G4 → 2 GDP + PAS_chr2-2_0230_OG_M1_M8_GNG_G4_GOG_G1  (Golgi)

5940. PAS_chr2-2_0230_OG_M1_M8_GNG_G4_GOG_G1 Mature (PAS_chr2-2_0230_Mature)
   PAS_chr2-2_0230_OG_M1_M8_GNG_G4_GOG_G1 → PAS_chr2-2_0230_OG_M1_M8_GNG_G4_GOG_G1_mature  (Golgi)

5941. PAS chr2-2 0230 OG M1 M8 GLNG Golgi N linked glycosylation II sec Mnn2pB complex (PAS_chr2-2_0230_GLNG_Golgi_N_linked_glycosylation_II_sec_Mnn2pB_complex)
   0.4 GDP-D-mannose + PAS_chr2-2_0230_OG_M1_M8_GNG_G3 → 0.4 GDP + PAS_chr2-2_0230_OG_M1_M8_GNG_G4  (Golgi)

5942. PAS chr2-2 0230 OG M1 M8 GLNG Golgi N linked glycosylation II sec Mnn2pC complex (PAS_chr2-2_0230_GLNG_Golgi_N_linked_glycosylation_II_sec_Mnn2pC_complex)
   0.4 GDP-D-mannose + PAS_chr2-2_0230_OG_M1_M8_GNG_G3 → 0.4 GDP + PAS_chr2-2_0230_OG_M1_M8_GNG_G4  (Golgi)

5943. PAS_chr2-2_0235 folding into m (PAS_chr2-2_0235_folding_m)
   PAS_chr2-2_0235_peptide → PAS_chr2-2_0235_folding  (mitochondrion)

5944. PAS_chr2-2_0235 Misfolding (PAS_chr2-2_0235_misfold_m)
   PAS_chr2-2_0235_folding → PAS_chr2-2_0235_misfolding  (mitochondrion)

5945. PAS_chr2-2_0235 Misfolding (PAS_chr2-2_0235_degradation_misfolding_m)
   PAS_chr2-2_0235_misfolding → PAS_chr2-2_0235_subunit  (mitochondrion)

5946. PAS_chr2-2_0245 folding into m (PAS_chr2-2_0245_folding_m)
   PAS_chr2-2_0245_peptide → PAS_chr2-2_0245_folding  (mitochondrion)

5947. PAS_chr2-2_0245 Misfolding (PAS_chr2-2_0245_misfold_m)
   PAS_chr2-2_0245_folding → PAS_chr2-2_0245_misfolding  (mitochondrion)

5948. PAS_chr2-2_0245 Misfolding (PAS_chr2-2_0245_degradation_misfolding_m)
   PAS_chr2-2_0245_misfolding → PAS_chr2-2_0245_subunit  (mitochondrion)

5949. PAS chr2-2 0252 ERAD misfold sec Kar2p complex (PAS_chr2-2_0252_misfold_ERAD_sec_Kar2p_complex)
   7 ATP + 7 H2O + PAS_chr2-2_0252 → 7 ADP + 7 Phosphate + 7 H+ + PAS_chr2-2_0252_misf  (endoplasmic reticulum)

5950. PAS_chr2-2_0252_ERAD2B
   PAS_chr2-2_0252_misf → PAS_chr2-2_0252_misf_G1  (endoplasmic reticulum)

5951. PAS_chr2-2_0252_ER no real function3 (PAS_chr2-2_0252_ERAD3B)
   PAS_chr2-2_0252_misf_G1 → PAS_chr2-2_0252_misf_G2  (endoplasmic reticulum)

5952. PAS_chr2-2_0252_ER no real function4 (PAS_chr2-2_0252_ERAD4B)
   PAS_chr2-2_0252_misf_G2 → PAS_chr2-2_0252_misf_G3  (endoplasmic reticulum)

5953. PAS chr2-2 0252 GPImisfoldII (PAS_chr2-2_0252_ERAD5B)
   PAS_chr2-2_0252_misf_G3 → PAS_chr2-2_0252_misf_G4  (endoplasmic reticulum)

5954. PAS chr2-2 0252 sec Ubc6p Ubc7p Hrd1p Hrd3p Der1p complex (PAS_chr2-2_0252_ERADM_sec_Ubc6p_Ubc7p_Hrd1p_Hrd3p_Der1p_complex)
   PAS_chr2-2_0252_misf_G4 → PAS_chr2-2_0252_misf_G5  (endoplasmic reticulum)